AGORA2 Staphylococcus epidermidis NIHLM021: CoA synthesis
Organism: Staphylococcus epidermidis NIHLM021
12 reactions and 15 genes.

reaction | equation | compartment | EC | gene rule | PMID
ACPS1: acyl-carrier protein synthase | apoprotein + CoA -> acyl carrier protein + H+ + adenosine 3,5-bismonophosphate(4-) | cytosol | 2.7.8.7 | HMPREF9982_RS02275 or (WP_002485425.1 or WP_002469217.1) or (HMPREF9982_RS05895 or ppdK) | -
r0578: ATP:Pantothenate 4-Phosphotransferase | ATP + pantetheine <-> ADP + H+ + Pantetheine 4-phosphate | cytosol | 2.7.1.33 | 979212.3.2196_8.peg | -
PTPAT: Phosphopantetheine Adenylyltransferase (Ec 2.7.7.3) | ATP + H+ + Pantetheine 4-phosphate -> Dephospho-CoA + Diphosphate | cytosol | - | 979212.3.511_15.peg | -
DPCOAK: Dephospho Coenzyme A Kinase | ATP + Dephospho-CoA -> ADP + CoA + H+ | cytosol | 2.7.1.24 | 979212.3.1384_12.peg | -
2DHPL: 2 dehydropantoate formaldehyde lyase 3 methyl 2 oxobutanoate forming | 2-Dehydropantoate <-> 3-methyl-2-oxobutanoate + formaldehyde | cytosol | - | HMPREF9982_RS09885 | -
MOHMT: 3-methyl-2-oxobutanoate hydroxymethyltransferase | 3-methyl-2-oxobutanoate + H2O + 5,10-Methylenetetrahydrofolate -> 2-Dehydropantoate + 5,6,7,8-Tetrahydrofolate | cytosol | 2.1.2.11 | 979212.3.1158.peg | -
DPR: 2-dehydropantoate 2-reductase | 2-Dehydropantoate + H+ + NADPH -> NADP+ + (R)-Pantoate | cytosol | 1.1.1.169 | 979212.3.1039.peg or 979212.3.1159.peg | -
PANTS: pantothenate synthase | beta-alanine + ATP + (R)-Pantoate -> AMP + H+ + (R)-Pantothenate + Diphosphate | cytosol | 6.3.2.1 | 979212.3.1157.peg | -
PNTK: Pantothenate Kinase | ATP + (R)-Pantothenate -> D-4-Phosphopantothenate + ADP + H+ | cytosol | 2.7.1.33 | 979212.3.2196_8.peg | -
PPNCL3: Phosphopantothenate-Cysteine Ligase | D-4-Phosphopantothenate + ATP + L-cysteine -> N-((R)-4-Phosphopantothenoyl)-L-cysteine + AMP + H+ + Diphosphate | cytosol | 6.3.2.-, 6.3.2.5 | HMPREF9982_RS11095 | -
PPCDC: Phosphopantothenoylcysteine Decarboxylase | N-((R)-4-Phosphopantothenoyl)-L-cysteine + H+ -> CO2 + Pantetheine 4-phosphate | cytosol | 4.1.1.36 | 979212.3.125.peg | -
r0671: (R)-4-Phosphopantothenate:L-Cysteine Ligase Ec:6.3.2.5 | D-4-Phosphopantothenate + CTP + L-cysteine -> N-((R)-4-Phosphopantothenoyl)-L-cysteine + CMP + H+ + Diphosphate | cytosol | 6.3.2.5 | 979212.3.125.peg | -